Cardiolipin Biosynthesis CL(i-12:0/i-19:0/i-16:0/a-13:0) (SMP0053505, PW054413)

Organism: Homo sapiens
Category: Disease

Description
Cardiolipin (CL) is an important component of the inner mitochondrial membrane where it constitutes about 20% of the total lipid composition. It is essential for the optimal function of numerous enzymes that are involved in mitochondrial energy metabolism. (Wikipedia) Cardiolipin biosynthesis occurs mainly in the mitochondria, but there also exists an alternative synthesis route for CDP-diacylglycerol that takes place in the endoplasmic reticulum. This second route may supplement this pathway. All membrane-localized enzymes are coloured dark green in the image. First, dihydroxyacetone phosphate (or glycerone phosphate) from glycolysis is used by the cytosolic enzyme glycerol-3-phosphate dehydrogenase [NAD(+)] to synthesize sn-glycerol 3-phosphate. Second, the mitochondrial outer membrane enzyme glycerol-3-phosphate acyltransferase esterifies an acyl-group to the sn-1 position of sn-glycerol 3-phosphate to form 1-acyl-sn-glycerol 3-phosphate (lysophosphatidic acid or LPA). Third, the enzyme 1-acyl-sn-glycerol-3-phosphate acyltransferase converts LPA into phosphatidic acid (PA or 1,2-diacyl-sn-glycerol 3-phosphate) by esterifying an acyl-group to the sn-2 position of the glycerol backbone. PA is then transferred to the inner mitochondrial membrane to continue cardiolipin synthesis. Fourth, magnesium-dependent phosphatidate cytidylyltransferase catalyzes the conversion of PA into CDP-diacylglycerol. Fifth, CDP-diacylglycerol--glycerol-3-phosphate 3-phosphatidyltransferase synthesizes phosphatidylglycerophosphate (PGP). Sixth, phosphatidylglycerophosphatase and protein-tyrosine phosphatase dephosphorylates PGP to form phosphatidylglycerol (PG). Last, cardiolipin synthase catalyzes the synthesis of cardiolipin by transferring a phosphatidyl group from a second CDP-diacylglycerol to PG. It requires a divalent metal cation cofactor. Newly synthesized cardiolipins undergo remodeling, a process carried out by the enzyme tafazzin. A mutated tafazzin gene disrupts this post-synthetic remodeling and causes Barth syndrome (BTHS), an X-linked human disease (PMID: 16973164). BTHS patients seem to lack acyl specificity and consequently, many potential cardiolipin species can exist (PMID: 16226238).

Proteins
Phosphatidate cytidylyltransferase 2 (CDS2, O95674); Cardiolipin synthase (CRLS1, Q9UJA2); CDP-diacylglycerol--glycerol-3-phosphate 3-phosphatidyltransferase, mitochondrial (PGS1, Q32NB8); Glycerol-3-phosphate acyltransferase 1, mitochondrial (GPAM, Q9HCL2); Glycerol-3-phosphate dehydrogenase [NAD(+)], cytoplasmic (GPD1, P21695); Phosphatidylglycerophosphatase and protein-tyrosine phosphatase 1 (PTPMT1, Q8WUK0); 1-acyl-sn-glycerol-3-phosphate acyltransferase epsilon (AGPAT5, Q9NUQ2)

Metabolites
CDP-DG(i-12:0/i-19:0); CDP-DG(i-16:0/a-13:0); CL(i-12:0/i-19:0/i-16:0/a-13:0); Coenzyme A; Cytidine monophosphate; Cytidine triphosphate; Dihydroxyacetone phosphate; Glycerol 3-phosphate; Hydrogen Ion; Isododecanoyl-CoA; Isononadecanoyl-CoA; LPA(i-12:0/0:0); NAD; NADH; PA(i-12:0/i-19:0); PG(i-12:0/i-19:0); PGP(i-12:0/i-19:0); Phosphate; Pyrophosphate; Water

Steps
1. NADH + Dihydroxyacetone phosphate + Hydrogen Ion => NAD + Glycerol 3-phosphate; catalyst: Glycerol-3-phosphate dehydrogenase [NAD(+)], cytoplasmic (GPD1)
2. Isododecanoyl-CoA + Glycerol 3-phosphate => Coenzyme A + LPA(i-12:0/0:0); catalyst: Glycerol-3-phosphate acyltransferase 1, mitochondrial (GPAM)
3. LPA(i-12:0/0:0) + Isononadecanoyl-CoA => Coenzyme A + PA(i-12:0/i-19:0); catalyst: 1-acyl-sn-glycerol-3-phosphate acyltransferase epsilon (AGPAT5)
4. Cytidine triphosphate + PA(i-12:0/i-19:0) => CDP-DG(i-12:0/i-19:0) + Pyrophosphate; catalyst: Phosphatidate cytidylyltransferase 2 (CDS2); EC 2.7.7.41
5. CDP-DG(i-12:0/i-19:0) + Glycerol 3-phosphate => Cytidine monophosphate + PGP(i-12:0/i-19:0); catalyst: CDP-diacylglycerol--glycerol-3-phosphate 3-phosphatidyltransferase, mitochondrial (PGS1); EC 2.7.8.5
6. Water + PGP(i-12:0/i-19:0) => PG(i-12:0/i-19:0) + Phosphate; catalyst: Phosphatidylglycerophosphatase and protein-tyrosine phosphatase 1 (PTPMT1)
7. PG(i-12:0/i-19:0) + CDP-DG(i-16:0/a-13:0) => Cytidine monophosphate + CL(i-12:0/i-19:0/i-16:0/a-13:0); catalyst: Cardiolipin synthase (CRLS1)

Linked pathways
Glycolysis via Dihydroxyacetone phosphate

References
PMID 16678169, PMID 21173190, PMID 22409430, PMID 18238778, PMID 16460752, PMID 24549054, PMID 7772607, PMID 14702039, PMID 17974005